One subsystem of 2576376.3 (emmamglass/Bacterial_Pathogens_GENRE_Database), a genome-scale metabolic model of Streptococcus sp. 1643: 4 reactions and 7 genes.
The model file names no subsystems; reactions are grouped by the subsystem or pathway that their identifiers have in BiGG, VMH, KEGG or MetaCyc, so a group may be only a fragment of its pathway.
The model names genes by KEGG entries, such as bvo:Pan97_50750. These are probably homologs, not this organism's own genes.

- Carbamate + ATP <-> ADP + Carbamoylphosphate in the cytosol. ATP:carbamate phosphotransferase (EC 2.7.2.2), encoded by haxi:HAALTHF_04080n or bvo:Pan97_50750 or sor:SOR_1286 or sor:SOR_1285.
- 2 NO + AH2 <-> Nitrous oxide + H2O + A in the cytosol. Nitrous-Oxide:Ferricytochrome-C Oxidoreductase (EC 1.7.2.5), encoded by scv:A4G25_02215.
- Ethylnitronate + O2 + H+ + FMNH2 <-> H2O + FMN + Acetaldehyde + Nitrite in the cytosol. ethylnitronate:oxygen 2-oxidoreductase (nitrite-forming) (EC 1.13.12.16), encoded by amij:EQM06_11510.
- Nitrite + 3 NADH + 4 H+ -> NH4OH + H2O + 3 NAD in the cytosol. ammonium-hydroxide:NADP+ oxidoreductase (EC 1.7.1.4), encoded by hth:HTH_1116.

Subsystem: Nitrogen metabolism